One subsystem of Casini2022 - Methanothermobacter thermautotrophicus Z-245 (zoey-rw/soil_microbe_GEMs), a genome-scale metabolic model of Methanothermobacter thermautotrophicus: 4 reactions and 4 genes.

1. MoaA: GTP 3',8-cyclase, EC 4.1.99.22
   Guanosine 5'-triphosphate + S-Adenosyl-L-methionine, SAM + NADH <=> (8S)-3',8-Cyclo-7,8-dihydroguanosine 5'-triphosphate + 5'-Deoxyadenosine, 5'-da + L-Methionine + NAD+ + Intracellular proton, H+_c  (cytosol)
   Genes: moaA
   KEGG R09394

2. MoaC: cyclic pyranopterin monophosphate synthase, EC 4.6.1.17
   (8S)-3',8-Cyclo-7,8-dihydroguanosine 5'-triphosphate + H2O <=> Precursor Z, Cyclic pyranopterin monophosphate + Diphosphate  (cytosol)
   Genes: moaC
   KEGG R11372

3. MoaE: molybdopterin synthase, EC 2.8.1.12
   Precursor Z, Cyclic pyranopterin monophosphate + 2 Hydrogen sulfide => Molybdopterin + 2 H2O  (cytosol)
   Genes: ISG36_RS00745
   KEGG R09395

4. MoaB: Molybdopterin adenylyltransferase, EC 2.7.7.75
   ATP + Molybdopterin => Diphosphate + Adenylated molybdopterin  (cytosol)
   Genes: ISG36_RS09055
   KEGG R09726

Subsystem: Methanogenesis: Molybdopterin biosynthesis